. (ModelSEED/MicrobiomeNotebooks): Purine metabolism
Organism: [Clostridium] saccharolyticum WM1
76 reactions and 71 genes.
The model file names no subsystems; reactions are grouped by the subsystem or pathway that their identifiers have in BiGG, VMH, KEGG or MetaCyc, so a group may be only a fragment of its pathway.

1. XTP pyrophosphohydrolase, EC 3.6.1.-, 3.6.1.19, 3.6.1.66
   H2O + XTP → PPi + 2 H+ + XMP  (cytosol)
   Genes: CNGHJF_03650

2. Xanthosine-5'-phosphate:L-glutamine amido-ligase (AMP-forming), EC 6.3.5.2
   H2O + ATP + L-Glutamine + XMP → PPi + AMP + L-Glutamate + 3 H+ + GMP  (cytosol)
   Genes: CNGHJF_14925 or CNGHJF_14925 or CNGHJF_14925

3. Guanosine 5'-monophosphate phosphohydrolase, EC 3.1.3.5
   H2O + GMP → Phosphate + Guanosine  (cytosol)
   Genes: CNGHJF_18155 or CNGHJF_02375

4. guanosine:phosphate alpha-D-ribosyltransferase, EC 2.4.2.1, 2.4.2.15
   Phosphate + Guanosine ⇌ Guanine + Ribose 1-phosphate  (cytosol)
   Genes: CNGHJF_04920 or CNGHJF_08600 or CNGHJF_17175

5. GMP:diphosphate 5-phospho-alpha-D-ribosyltransferase, EC 2.4.2.22, 2.4.2.7, 2.4.2.8
   PRPP + Guanine → PPi + H+ + GMP  (cytosol)
   Genes: CNGHJF_20500

6. ATP:GMP phosphotransferase, EC 2.7.4.8
   ATP + H+ + GMP ⇌ ADP + GDP  (cytosol)
   Genes: CNGHJF_00150 or CNGHJF_09935 or CNGHJF_00150

7. Deoxyguanosine:orthophosphate ribosyltransferase, EC 2.4.2.1, 2.4.2.4
   Phosphate + Deoxyguanosine ⇌ Guanine + deoxyribose-1-phosphate  (cytosol)
   Genes: CNGHJF_04920 or CNGHJF_08600 or CNGHJF_17175

8. Guanine aminohydrolase, EC 3.5.4.3
   H2O + H+ + Guanine → NH3 + XAN  (cytosol)
   Genes: CNGHJF_05325 or CNGHJF_08330 or CNGHJF_13520

9. hypoxanthine:NAD+ oxidoreductase, EC 1.17.1.4
   H2O + NAD + HYXN ⇌ NADH + H+ + XAN  (cytosol)
   Genes: (CNGHJF_05345 or CNGHJF_11510 or CNGHJF_11780) and (CNGHJF_04915 or CNGHJF_05335 or CNGHJF_11520 or CNGHJF_11775 or CNGHJF_11790 or CNGHJF_13405) and (CNGHJF_05340 or CNGHJF_11515 or CNGHJF_11785)

10. xanthine:NAD+ oxidoreductase, EC 1.1.1.204, 1.17.1.4
   H2O + NAD + XAN → NADH + H+ + Urate  (cytosol)
   Genes: (CNGHJF_05345 or CNGHJF_11510 or CNGHJF_11780) and (CNGHJF_04915 or CNGHJF_05335 or CNGHJF_11520 or CNGHJF_11775 or CNGHJF_11790 or CNGHJF_13405) and (CNGHJF_05340 or CNGHJF_11515 or CNGHJF_11785)

11. Xanthosine ribohydrolase, EC 3.2.2.1, 3.2.2.8
   H2O + Xanthosine ⇌ D-Ribose + XAN  (cytosol)
   Genes: CNGHJF_02580

12. Adenosine ribohydrolase, EC 3.2.2.1, 3.2.2.7, 3.2.2.8
   H2O + Adenosine ⇌ D-Ribose + Adenine  (cytosol)
   Genes: CNGHJF_16535

13. Inosine ribohydrolase, EC 3.2.2.1, 3.2.2.2, 3.2.2.8
   H2O + Inosine ⇌ D-Ribose + HYXN  (cytosol)
   Genes: CNGHJF_02580 or CNGHJF_16535

14. Guanosine ribohydrolase, EC 3.2.2.1, 3.2.2.8
   H2O + Guanosine ⇌ D-Ribose + Guanine  (cytosol)
   Genes: CNGHJF_02580

15. IMP:diphosphate phospho-D-ribosyltransferase, EC 2.4.2.8
   PRPP + HYXN → PPi + H+ + IMP  (cytosol)
   Genes: CNGHJF_20500

16. IMP:L-aspartate ligase (GDP-forming), EC 6.3.4.4
   GTP + L-Aspartate + IMP → Phosphate + GDP + 2 H+ + Adenylosuccinate  (cytosol)
   Genes: CNGHJF_08095

17. N6-(1,2-dicarboxyethyl)AMP AMP-lyase (fumarate-forming), EC 4.3.2.2
   Adenylosuccinate ⇌ AMP + Fumarate  (cytosol)
   Genes: CNGHJF_08085 or CNGHJF_09225 or CNGHJF_08085 or CNGHJF_09225

18. 1-(5'-Phosphoribosyl)-5-amino-4-(N-succinocarboxamide)-imidazole AMP-lyase, EC 4.3.2.2
   SAICAR ⇌ H+ + Fumarate + AICAR  (cytosol)
   Genes: CNGHJF_08085 or CNGHJF_09225

19. 1-(5'-Phosphoribosyl)-5-amino-4-imidazolecarboxamide:pyrophosphate phosphoribosyltransferase, EC 2.4.2.7
   PPi + H+ + AICAR ⇌ PRPP + 5-Amino-4-imidazolecarboxyamide  (cytosol)
   Genes: CNGHJF_18255

20. AMP:diphosphate phospho-D-ribosyltransferase, EC 2.4.2.7, 2.4.2.8
   PRPP + Adenine → PPi + AMP + H+  (cytosol)
   Genes: CNGHJF_18255

21. 5-phosphoribosylamine:diphosphate phospho-alpha-D-ribosyltransferase (glutamate-amidating), EC 2.4.2.14
   H2O + L-Glutamine + PRPP → PPi + L-Glutamate + H+ + 5-Phosphoribosylamine  (cytosol)
   Genes: CNGHJF_02105 or CNGHJF_08080

22. 5-Phospho-D-ribosylamine:glycine ligase (ADP-forming), EC 6.3.4.13
   ATP + Glycine + 5-Phosphoribosylamine → ADP + Phosphate + H+ + GAR  (cytosol)
   Genes: CNGHJF_08240

23. 10-Formyltetrahydrofolate:5'-phosphoribosylglycinamide formyltransferase, EC 2.1.2.2
   10-Formyltetrahydrofolate + GAR ⇌ H+ + Tetrahydrofolate + N-Formyl-GAR  (cytosol)
   Genes: CNGHJF_08235

24. 10-Formyltetrahydrofolate:5'-phosphoribosyl-5-amino-4-imidazolecarboxamide formyltransferase, EC 2.1.2.3
   10-Formyltetrahydrofolate + AICAR ⇌ Tetrahydrofolate + FAICAR  (cytosol)
   Genes: CNGHJF_11105

25. IMP 1,2-hydrolase (decyclizing), EC 2.1.2.3, 3.5.4.10
   H2O + IMP ⇌ FAICAR  (cytosol)
   Genes: CNGHJF_11110

26. 5'-Phosphoribosylformylglycinamide:L-glutamine amido-ligase (ADP-forming), EC 6.3.5.3
   H2O + ATP + L-Glutamine + N-Formyl-GAR → ADP + Phosphate + L-Glutamate + H+ + 5'-Phosphoribosylformylglycinamidine  (cytosol)
   Genes: CNGHJF_06945 and CNGHJF_06945

27. 2-(Formamido)-N1-(5-phosphoribosyl)acetamidine cyclo-ligase (ADP-forming), EC 6.3.3.1
   ATP + 5'-Phosphoribosylformylglycinamidine → ADP + Phosphate + H+ + AIR  (cytosol)
   Genes: CNGHJF_08230

28. XMP:pyrophosphate phosphoribosyltransferase, EC 2.4.2.22, 2.4.2.8
   PRPP + XAN → PPi + H+ + XMP  (cytosol)
   Genes: CNGHJF_20615

29. Xanthosine 5'-phosphate phosphohydrolase, EC 3.1.3.5
   H2O + XMP → Phosphate + Xanthosine  (cytosol)
   Genes: CNGHJF_18155 or CNGHJF_02375

30. Xanthosine:orthophosphate ribosyltransferase, EC 2.4.2.-, 2.4.2.1
   Phosphate + Xanthosine ⇌ XAN + Ribose 1-phosphate  (cytosol)
   Genes: CNGHJF_04920 or CNGHJF_08600 or CNGHJF_17175

31. inosine:phosphate alpha-D-ribosyltransferase, EC 2.4.2.1, 2.4.2.15
   Phosphate + Inosine ⇌ HYXN + Ribose 1-phosphate  (cytosol)
   Genes: CNGHJF_04920 or CNGHJF_08600 or CNGHJF_17175

32. Deoxyinosine:orthophosphate ribosyltransferase, EC 2.4.2.1, 2.4.2.4
   Phosphate + Deoxyinosine ⇌ HYXN + deoxyribose-1-phosphate  (cytosol)
   Genes: CNGHJF_04920 or CNGHJF_08600 or CNGHJF_17175

33. Deoxyadenosine:orthophosphate ribosyltransferase, EC 2.4.2.1
   Phosphate + Deoxyadenosine ⇌ Adenine + deoxyribose-1-phosphate  (cytosol)
   Genes: CNGHJF_04920 or CNGHJF_08600 or CNGHJF_17175

34. Adenine aminohydrolase, EC 3.5.4.2
   H2O + H+ + Adenine → NH3 + HYXN  (cytosol)
   Genes: CNGHJF_15375 or CNGHJF_17170 or CNGHJF_20725

35. Adenosine:phosphate alpha-D-ribosyltransferase, EC 2.4.2.1
   Phosphate + Adenosine ⇌ Adenine + Ribose 1-phosphate  (cytosol)
   Genes: CNGHJF_04920 or CNGHJF_08600 or CNGHJF_17175

36. IMP:NAD+ oxidoreductase, EC 1.1.1.205
   H2O + NAD + IMP ⇌ NADH + H+ + XMP  (cytosol)
   Genes: CNGHJF_05270

37. Inosine 5'-monophosphate phosphohydrolase, EC 3.1.3.5, 3.1.3.99
   H2O + IMP → Phosphate + Inosine  (cytosol)
   Genes: CNGHJF_18155 or CNGHJF_02375

38. guanosine-3',5'-bis(diphosphate) 3'-diphosphohydrolase, EC 3.1.7.2
   H2O + Guanosine 3',5'-bis(diphosphate) → PPi + GDP  (cytosol)
   Genes: CNGHJF_18180

39. ATP:AMP phosphotransferase, EC 2.7.4.3
   ATP + AMP + H+ ⇌ 2 ADP  (cytosol)
   Genes: CNGHJF_18920

40. 2'-Deoxyguanosine 5'-triphosphate:oxydized-thioredoxin 2'-oxidoreductase, EC 1.17.4.2
   GTP + trdrd → H2O + dGTP + trdox  (cytosol)
   Genes: CNGHJF_11820 or CNGHJF_12755 or CNGHJF_14565

41. dGTP:pyruvate 2-O-phosphotransferase, EC 2.7.1.40
   Pyruvate + dGTP ⇌ Phosphoenolpyruvate + H+ + dGDP  (cytosol)
   Genes: CNGHJF_03535

42. dATP:pyruvate 2-O-phosphotransferase, EC 2.7.1.40
   Pyruvate + dATP ⇌ Phosphoenolpyruvate + H+ + dADP  (cytosol)
   Genes: CNGHJF_03535

43. ATP:dAMP phosphotransferase, EC 2.7.4.11, 2.7.4.3
   ATP + H+ + dAMP ⇌ ADP + dADP  (cytosol)
   Genes: CNGHJF_18920

44. ATP:dADP phosphotransferase, EC 2.7.4.6
   ATP + dADP ⇌ ADP + dATP  (cytosol)
   Genes: CNGHJF_05880

45. ATP:(d)GMP phosphotransferase, EC 2.7.4.12, 2.7.4.8
   ATP + H+ + dGMP ⇌ ADP + dGDP  (cytosol)
   Genes: CNGHJF_00150 or CNGHJF_09935

46. ATP:dGDP phosphotransferase, EC 2.7.4.6
   ATP + dGDP ⇌ ADP + dGTP  (cytosol)
   Genes: CNGHJF_05880

47. dGTP triphosphohydrolase, EC 3.1.5.1
   H2O + dGTP ⇌ Deoxyguanosine + Triphosphate  (cytosol)
   Genes: CNGHJF_11170

48. 2'-Deoxyguanosine 5'-triphosphate diphosphohydrolase, EC 3.6.1.-, 3.6.1.19
   H2O + dGTP → PPi + 2 H+ + dGMP  (cytosol)
   Genes: CNGHJF_20540

49. 2'-Deoxyguanosine 5'-monophosphate phosphohydrolase, EC 3.1.3.5
   H2O + dGMP → Phosphate + Deoxyguanosine  (cytosol)
   Genes: CNGHJF_18155 or CNGHJF_02375

50. ATP:GDP phosphotransferase, EC 2.7.4.6
   ATP + GDP ⇌ ADP + GTP  (cytosol)
   Genes: CNGHJF_05880

51. Adenosine 5'-monophosphate phosphohydrolase, EC 3.1.3.5
   H2O + AMP → Phosphate + Adenosine  (cytosol)
   Genes: CNGHJF_18155

52. Adenosine aminohydrolase, EC 3.5.4.4
   H2O + H+ + Adenosine → NH3 + Inosine  (cytosol)
   Genes: CNGHJF_15375 or CNGHJF_18185

53. P1,P4-bis(5'-adenosyl)-tetraphosphate adenylohydrolase, EC 3.6.1.17, 3.6.1.61
   H2O + AppppA ⇌ ATP + AMP + H+  (cytosol)
   Genes: CNGHJF_11375

54. 5-carboxyamino-1-(5-phospho-D-ribosyl)imidazole carboxymutase, EC 5.4.99.18
   5-phosphoribosyl-5-carboxyaminoimidazole ⇌ 5'-Phosphoribosyl-4-carboxy-5-aminoimidazole  (cytosol)
   Genes: CNGHJF_08225

55. 1-(5-Phosphoribosyl)-5-amino-4-carboxyimidazole:L-aspartate ligase (ADP-forming), EC 6.3.2.6
   ATP + L-Aspartate + 5'-Phosphoribosyl-4-carboxy-5-aminoimidazole → ADP + Phosphate + H+ + SAICAR  (cytosol)
   Genes: CNGHJF_08075

56. ATP:IDP phosphotransferase, EC 2.7.4.6
   ATP + IDP ⇌ ADP + ITP  (cytosol)
   Genes: CNGHJF_05880

57. Inosine 5'-triphosphate pyrophosphohydrolase, EC 3.6.1.-, 3.6.1.19, 3.6.1.8
   H2O + ITP → PPi + 2 H+ + IMP  (cytosol)
   Genes: CNGHJF_03650

58. ADPribose ribophosphohydrolase, EC 3.6.1.-, 3.6.1.13, 3.6.1.21
   H2O + ADPribose → AMP + 2 H+ + ribose-5-phosphate  (cytosol)
   Genes: CNGHJF_03685 or CNGHJF_11375 or CNGHJF_18270

59. 2'-Deoxyadenosine 5'-diphosphate:oxidized-thioredoxin 2'-oxidoreductase, EC 1.17.4.1
   ADP + trdrd → H2O + dADP + trdox  (cytosol)
   Genes: CNGHJF_08365 or CNGHJF_08360

60. GTP:pyruvate 2-O-phosphotransferase, EC 2.7.1.40
   Pyruvate + GTP → GDP + Phosphoenolpyruvate + H+  (cytosol)
   Genes: CNGHJF_03535

61. ATP:GTP 3'-diphosphotransferase, EC 2.7.6.5
   ATP + GTP → AMP + 2 H+ + Guanosine 5'-triphosphate,3'-diphosphate  (cytosol)
   Genes: CNGHJF_18180 or CNGHJF_02705 or CNGHJF_10995 or CNGHJF_20640

62. ATP diphosphate-lyase (cyclizing; 3',5'-cyclic-AMP-forming), EC 4.6.1.1
   ATP → PPi + H+ + cAMP  (cytosol)
   Genes: CNGHJF_12095 or CNGHJF_12095

63. 2',3'-Cyclic AMP 3'-nucleotidohydrolase, EC 3.1.4.16
   H2O + 2',3'-Cyclic AMP → H+ + 3'-AMP  (cytosol)
   Genes: CNGHJF_01430

64. 2',3'-Cyclic GMP 3'-nucleotidohydrolase, EC 3.1.4.16
   H2O + 2',3'-Cyclic GMP → H+ + Gp  (cytosol)
   Genes: CNGHJF_01430

65. GTP phosphohydrolase (vesicle-releasing), EC 3.6.1.15, 3.6.1.5, 3.6.5.1
   H2O + GTP → Phosphate + GDP + H+  (cytosol)
   Genes: CNGHJF_09090 and CNGHJF_10795

66. 2'-Deoxyadenosine 5'-monophosphate phosphohydrolase, EC 3.1.3.5
   H2O + dAMP → Phosphate + Deoxyadenosine  (cytosol)
   Genes: CNGHJF_18155 or CNGHJF_02375

67. Deoxyadenosine aminohydrolase, EC 3.5.4.4
   H2O + H+ + Deoxyadenosine → NH3 + Deoxyinosine  (cytosol)
   Genes: CNGHJF_15375 or CNGHJF_18185

68. GTP diphosphohydrolase (diphosphate-forming), EC 3.6.1.19, 3.6.1.8
   H2O + GTP → PPi + 2 H+ + GMP  (cytosol)
   Genes: CNGHJF_20540

69. 2'-Deoxyguanosine 5'-diphosphate:oxidized-thioredoxin 2'-oxidoreductase, EC 1.17.4.1
   GDP + trdrd → H2O + dGDP + trdox  (cytosol)
   Genes: CNGHJF_20305 or (CNGHJF_08360 and CNGHJF_08365)

70. ATP:carbamate phosphotransferase, EC 2.7.2.2
   ATP + CO2 + NH3 ⇌ ADP + 2 H+ + Carbamoylphosphate  (cytosol)
   Genes: CNGHJF_05370 or CNGHJF_12830

71. ATP diphosphohydrolase (diphosphate-forming), EC 3.6.1.8
   H2O + ATP → PPi + AMP + 2 H+  (cytosol)
   Genes: CNGHJF_20540

72. ATP:dIDP phosphotransferase, EC 2.7.4.6
   ATP + dIDP ⇌ ADP + dITP  (cytosol)
   Genes: CNGHJF_05880

73. 2'-Deoxyinosine-5'-triphosphate pyrophosphohydrolase, EC 3.6.1.-, 3.6.1.19
   H2O + dITP → PPi + 2 H+ + dIMP  (cytosol)
   Genes: CNGHJF_03650

74. 2'-Deoxyadenosine 5'-triphosphate:oxydized-thioredoxin 2'-oxidoreductase, EC 1.17.4.2
   ATP + trdrd → H2O + dATP + trdox  (cytosol)
   Genes: CNGHJF_11820 or CNGHJF_12755 or CNGHJF_14565

75. rxn04457
   5-Hydroxy-2-oxo-4-ureido-2,5-dihydro-1H-imidazole-5-carboxylate → CO2 + (R)-Allantoin  (cytosol)

76. ATP hydrolysis, EC 3.6.1.15, 3.6.1.3, 3.6.1.5
   ATP + H2O → ADP + Phosphate + H+  (cytosol)

Genes: CNGHJF_20500, CNGHJF_04920, CNGHJF_08600, CNGHJF_17175, CNGHJF_08085, CNGHJF_09225, CNGHJF_18255, CNGHJF_05345, CNGHJF_11510, CNGHJF_11780, CNGHJF_04915, CNGHJF_05335, CNGHJF_11520, CNGHJF_11775, CNGHJF_11790, CNGHJF_13405, CNGHJF_05340, CNGHJF_11515, CNGHJF_11785, CNGHJF_03650, CNGHJF_18180, CNGHJF_18920, CNGHJF_15375, CNGHJF_17170, CNGHJF_20725, CNGHJF_18155, CNGHJF_02375, CNGHJF_03535, CNGHJF_14925, CNGHJF_11820, CNGHJF_12755, CNGHJF_14565, CNGHJF_16535, CNGHJF_02580, CNGHJF_02105, CNGHJF_08080, CNGHJF_05880, CNGHJF_08095, CNGHJF_11170, CNGHJF_00150, CNGHJF_09935, CNGHJF_11375, CNGHJF_08075, CNGHJF_20615, CNGHJF_11110, CNGHJF_08225, CNGHJF_03685, CNGHJF_18270, CNGHJF_08240, CNGHJF_08365, CNGHJF_08360, CNGHJF_02705, CNGHJF_10995, CNGHJF_20640, CNGHJF_12095, CNGHJF_08230, CNGHJF_11105, CNGHJF_01430, CNGHJF_05270, CNGHJF_09090, CNGHJF_10795, CNGHJF_20540, CNGHJF_06945, CNGHJF_20305, CNGHJF_05370, CNGHJF_12830, CNGHJF_05325, CNGHJF_08330, CNGHJF_13520, CNGHJF_08235, CNGHJF_18185